One subsystem of filtered-Reactions.tbl (DriesClose/Validation-PaRMMoSaHN), a genome-scale metabolic model of an organism or community that the file does not name: 7 reactions and 3 genes.

1. L-Aspartate:2-oxoglutarate aminotransferase, EC 2.6.1.1
   2-Oxoglutarate + L-Aspartate ⇌ L-Glutamate + Oxaloacetate  (cytosol)
   Genes: MAHDIM_00625 or MAHDIM_01400 or MAHDIM_10410

2. L-Phenylalanine:2-oxoglutarate aminotransferase, EC 2.6.1.1, 2.6.1.57, 2.6.1.27
   2-Oxoglutarate + L-Phenylalanine ⇌ L-Glutamate + Phenylpyruvate  (cytosol)
   Genes: MAHDIM_00625 or MAHDIM_01400 or MAHDIM_10410

3. L-Tyrosine:2-oxoglutarate aminotransferase, EC 2.6.1.1
   2-Oxoglutarate + L-Tyrosine ⇌ L-Glutamate + p-hydroxyphenylpyruvate  (cytosol)
   Genes: MAHDIM_00625 or MAHDIM_01400 or MAHDIM_10410

4. L-Cysteine:2-oxoglutarate aminotransferase, EC 2.6.1.1
   2-Oxoglutarate + L-Cysteine ⇌ L-Glutamate + Mercaptopyruvate  (cytosol)
   Genes: MAHDIM_00625 or MAHDIM_01400 or MAHDIM_10410

5. L-Cysteate:2-oxoglutarate aminotransferase, EC 2.6.1.1
   2-Oxoglutarate + L-Cysteate ⇌ L-Glutamate + 3-Sulfopyruvate  (cytosol)
   Genes: MAHDIM_00625 or MAHDIM_01400 or MAHDIM_10410

6. 3-Sulfino-L-alanine:2-oxoglutarate aminotransferase, EC 2.6.1.1
   2-Oxoglutarate + 3-Sulfinoalanine ⇌ L-Glutamate + 3-Sulfinopyruvate  (cytosol)
   Genes: MAHDIM_00625 or MAHDIM_01400 or MAHDIM_10410

7. L-erythro-4-Hydroxyglutamate:2-oxoglutarate aminotransferase, EC 2.6.1.1
   2-Oxoglutarate + (2S,4R)-2-amino-4-hydroxypentanedioate ⇌ L-Glutamate + (2R)-2-hydroxy-4-oxopentanedioate  (cytosol)
   Genes: MAHDIM_00625 or MAHDIM_01400 or MAHDIM_10410

Genes: MAHDIM_00625, MAHDIM_01400, MAHDIM_10410

Subsystem: L-aspartate degradation I